Lactobacillus brevis TMW 1.465 (Tjmoutinho/Lactobacillus): Transport (part 2 of 2)
Organism: Levilactobacillus brevis
105 reactions and 99 genes.
The model file names no subsystems; reactions are grouped by the subsystem or pathway that their identifiers have in BiGG, VMH, KEGG or MetaCyc, so a group may be only a fragment of its pathway.

reaction | equation | compartment | EC | gene rule | PMID
rxn05682_c: allantoin transport in via proton symport | H+ [extracellular] + Allantoin [extracellular] <=> H+ [cytosol] + Allantoin [cytosol] | several | - | 1580__SBML_DOT5SBML_DOT__peg_._1190 or 1580__SBML_DOT5SBML_DOT__peg_._2019 | -
rxn05645_c: riboflavin transport in via proton symport | H+ [extracellular] + Riboflavin [extracellular] <=> H+ [cytosol] + Riboflavin [cytosol] | several | - | 1580__SBML_DOT5SBML_DOT__peg_._1265 | -
rxn05494_c: D-alanine transport via proton symport | H+ [extracellular] + D-Alanine [extracellular] <=> H+ [cytosol] + D-Alanine [cytosol] | several | 2.A.3.1.- | (1580__SBML_DOT5SBML_DOT__peg_._1033 or 1580__SBML_DOT5SBML_DOT__peg_._2298) or (1580__SBML_DOT5SBML_DOT__peg_._1033 or 1580__SBML_DOT5SBML_DOT__peg_._2298) | -
rxn05566_c: D-galactose transport in via proton symport | H+ [extracellular] + Galactose [extracellular] <=> H+ [cytosol] + Galactose [cytosol] | several | - | 1580__SBML_DOT5SBML_DOT__peg_._771 or 1580__SBML_DOT5SBML_DOT__peg_._953 | -
rxn05527_c: cytosine transport in via proton symport | H+ [extracellular] + Cytosine [extracellular] <=> H+ [cytosol] + Cytosine [cytosol] | several | - | 1580__SBML_DOT5SBML_DOT__peg_._1190 or 1580__SBML_DOT5SBML_DOT__peg_._2019 | -
rxn09657_c: Thiamine transporter | H+ [extracellular] + Thiamin [extracellular] <=> H+ [cytosol] + Thiamin [cytosol] | several | - | 1580__SBML_DOT5SBML_DOT__peg_._1190 or 1580__SBML_DOT5SBML_DOT__peg_._2019 | -
rxn09674_c: L-lysine reversible transport via proton symport | L-Lysine [extracellular] + H+ [extracellular] <=> L-Lysine [cytosol] + H+ [cytosol] | several | - | 1580__SBML_DOT5SBML_DOT__peg_._802 | -
rxn05181_c: Glycine betaine transport via ABC system | H2O [cytosol] + ATP [cytosol] + BET [extracellular] => ADP [cytosol] + Phosphate [cytosol] + H+ [cytosol] + BET [cytosol] | several | 3.A.1.12.- | ((1580__SBML_DOT5SBML_DOT__peg_._1728 or 1580__SBML_DOT5SBML_DOT__peg_._1729) and 1580__SBML_DOT5SBML_DOT__peg_._1727 and 1580__SBML_DOT5SBML_DOT__peg_._1727) or (1580__SBML_DOT5SBML_DOT__peg_._1728 or 1580__SBML_DOT5SBML_DOT__peg_._1729) | -
rxn12851_c: Gly-Try ABC transporters | H2O [cytosol] + ATP [cytosol] + Gly-Tyr [extracellular] => ADP [cytosol] + Phosphate [cytosol] + H+ [cytosol] + Gly-Tyr [cytosol] | several | 3.A.1.5.- | (1580__SBML_DOT5SBML_DOT__peg_._1825 or 1580__SBML_DOT5SBML_DOT__peg_._744) or (1580__SBML_DOT5SBML_DOT__peg_._1827 or 1580__SBML_DOT5SBML_DOT__peg_._742) or (1580__SBML_DOT5SBML_DOT__peg_._1824 or 1580__SBML_DOT5SBML_DOT__peg_._743) or (1580__SBML_DOT5SBML_DOT__peg_._1828 or 1580__SBML_DOT5SBML_DOT__peg_._2082 or 1580__SBML_DOT5SBML_DOT__peg_._254 or 1580__SBML_DOT5SBML_DOT__peg_._290 or 1580__SBML_DOT5SBML_DOT__peg_._415 or 1580__SBML_DOT5SBML_DOT__peg_._542 or 1580__SBML_DOT5SBML_DOT__peg_._555 or 1580__SBML_DOT5SBML_DOT__peg_._738 or 1580__SBML_DOT5SBML_DOT__peg_._740 or 1580__SBML_DOT5SBML_DOT__peg_._890 or 1580__SBML_DOT5SBML_DOT__peg_._901 or 1580__SBML_DOT5SBML_DOT__peg_._904) | -
rxn05195_c: ATP phosphohydrolase (ferric-ion-transporting) | H2O [cytosol] + ATP [cytosol] + fe3 [extracellular] => ADP [cytosol] + Phosphate [cytosol] + H+ [cytosol] + fe3 [cytosol] | several | 3.6.3.30, 7.2.2.e | - | -
rxn05209_c: Proton sodium antiport | H+ [cytosol] + Na+ [extracellular] <=> H+ [extracellular] + Na+ [cytosol] | several | - | (1580__SBML_DOT5SBML_DOT__peg_._1629 or 1580__SBML_DOT5SBML_DOT__peg_._2003) or (1580__SBML_DOT5SBML_DOT__peg_._1567 or 1580__SBML_DOT5SBML_DOT__peg_._746 or 1580__SBML_DOT5SBML_DOT__peg_._747) or (1580__SBML_DOT5SBML_DOT__peg_._1567 or 1580__SBML_DOT5SBML_DOT__peg_._746 or 1580__SBML_DOT5SBML_DOT__peg_._747) | -
rxn05618_c: manganese transport in via proton symport | Mn2+ [extracellular] + H+ [extracellular] => Mn2+ [cytosol] + H+ [cytosol] | several | 2.A.55.-.- | 1580__SBML_DOT5SBML_DOT__peg_._1403 or 1580__SBML_DOT5SBML_DOT__peg_._1404 or 1580__SBML_DOT5SBML_DOT__peg_._1650 or 1580__SBML_DOT5SBML_DOT__peg_._1778 or 1580__SBML_DOT5SBML_DOT__peg_._2013 | -
rxn10474_c: cobalt transport in/out via permease (no H+) | Co2+ [cytosol] <=> Co2+ [extracellular] | several | - | 1580__SBML_DOT5SBML_DOT__peg_._1405 or 1580__SBML_DOT5SBML_DOT__peg_._1411 or 1580__SBML_DOT5SBML_DOT__peg_._1675 | -
rxn05504_c: arsenobetaine transport in via ABC system | H2O [cytosol] + ATP [cytosol] + ARSENOBETAINE [extracellular] => ADP [cytosol] + Phosphate [cytosol] + H+ [cytosol] + ARSENOBETAINE [cytosol] | several | - | (1580__SBML_DOT5SBML_DOT__peg_._1728 or 1580__SBML_DOT5SBML_DOT__peg_._1729) and 1580__SBML_DOT5SBML_DOT__peg_._1727 and 1580__SBML_DOT5SBML_DOT__peg_._1727 | -
rxn05613_c: L-methionine S-oxide transport via ABC system | H2O [cytosol] + ATP [cytosol] + L-Methionine S-oxide [extracellular] => ADP [cytosol] + Phosphate [cytosol] + H+ [cytosol] + L-Methionine S-oxide [cytosol] | several | - | 1580__SBML_DOT5SBML_DOT__peg_._544 and 1580__SBML_DOT5SBML_DOT__peg_._547 | -
rxn10343_c: Mercury (Hg+2) ABC transporter | H2O [cytosol] + ATP [cytosol] + Hg2+ [cytosol] => ADP [cytosol] + Phosphate [cytosol] + H+ [cytosol] + Hg2+ [extracellular] | several | - | 1580__SBML_DOT5SBML_DOT__peg_._1713 or 1580__SBML_DOT5SBML_DOT__peg_._1717 | -
rxn05544_c: oligopeptide-transporting ATPase | H2O [cytosol] + ATP [cytosol] + Ala-Leu [extracellular] => ADP [cytosol] + Phosphate [cytosol] + H+ [cytosol] + Ala-Leu [cytosol] | several | 3.6.3.23, 3.A.1.5.- | (1580__SBML_DOT5SBML_DOT__peg_._1825 or 1580__SBML_DOT5SBML_DOT__peg_._744) or (1580__SBML_DOT5SBML_DOT__peg_._1827 or 1580__SBML_DOT5SBML_DOT__peg_._742) or (1580__SBML_DOT5SBML_DOT__peg_._1824 or 1580__SBML_DOT5SBML_DOT__peg_._743) or (1580__SBML_DOT5SBML_DOT__peg_._1828 or 1580__SBML_DOT5SBML_DOT__peg_._2082 or 1580__SBML_DOT5SBML_DOT__peg_._254 or 1580__SBML_DOT5SBML_DOT__peg_._290 or 1580__SBML_DOT5SBML_DOT__peg_._415 or 1580__SBML_DOT5SBML_DOT__peg_._542 or 1580__SBML_DOT5SBML_DOT__peg_._555 or 1580__SBML_DOT5SBML_DOT__peg_._738 or 1580__SBML_DOT5SBML_DOT__peg_._740 or 1580__SBML_DOT5SBML_DOT__peg_._890 or 1580__SBML_DOT5SBML_DOT__peg_._901 or 1580__SBML_DOT5SBML_DOT__peg_._904) | -
rxn05537_c: oligopeptide-transporting ATPase | H2O [cytosol] + ATP [cytosol] + gly-asp-L [extracellular] => ADP [cytosol] + Phosphate [cytosol] + H+ [cytosol] + gly-asp-L [cytosol] | several | 3.6.3.23 | (1580__SBML_DOT5SBML_DOT__peg_._1825 or 1580__SBML_DOT5SBML_DOT__peg_._744) or (1580__SBML_DOT5SBML_DOT__peg_._1827 or 1580__SBML_DOT5SBML_DOT__peg_._742) or (1580__SBML_DOT5SBML_DOT__peg_._1824 or 1580__SBML_DOT5SBML_DOT__peg_._743) or (1580__SBML_DOT5SBML_DOT__peg_._1828 or 1580__SBML_DOT5SBML_DOT__peg_._2082 or 1580__SBML_DOT5SBML_DOT__peg_._254 or 1580__SBML_DOT5SBML_DOT__peg_._290 or 1580__SBML_DOT5SBML_DOT__peg_._415 or 1580__SBML_DOT5SBML_DOT__peg_._542 or 1580__SBML_DOT5SBML_DOT__peg_._555 or 1580__SBML_DOT5SBML_DOT__peg_._738 or 1580__SBML_DOT5SBML_DOT__peg_._740 or 1580__SBML_DOT5SBML_DOT__peg_._890 or 1580__SBML_DOT5SBML_DOT__peg_._901 or 1580__SBML_DOT5SBML_DOT__peg_._904) | -
rxn10806_c: cytochrome oxidase bd (menaquinol-8: 2 protons) | 0.5 O2 [cytosol] + 2 H+ [cytosol] + Menaquinol 8 [cytosol] => H2O [cytosol] + 2 H+ [extracellular] + Menaquinone 8 [cytosol] | several | - | 1580__SBML_DOT5SBML_DOT__peg_._871 or 1580__SBML_DOT5SBML_DOT__peg_._872 | -
rxn05201_c: Hypoxanthine ion-coupled transport | H+ [extracellular] + HYXN [extracellular] <=> H+ [cytosol] + HYXN [cytosol] | several | - | 1580__SBML_DOT5SBML_DOT__peg_._1108 | -
rxn05192_c: Crotono-betaine ABC transport | H2O [cytosol] + ATP [cytosol] + crotonobetaine [extracellular] => ADP [cytosol] + Phosphate [cytosol] + H+ [cytosol] + crotonobetaine [cytosol] | several | - | (1580__SBML_DOT5SBML_DOT__peg_._1728 or 1580__SBML_DOT5SBML_DOT__peg_._1729) and 1580__SBML_DOT5SBML_DOT__peg_._1727 and 1580__SBML_DOT5SBML_DOT__peg_._1727 | -
rxn05538_c: Dipeptide transport via ABC system (gly-pro-L) | H2O [cytosol] + ATP [cytosol] + gly-pro-L [extracellular] => ADP [cytosol] + Phosphate [cytosol] + H+ [cytosol] + gly-pro-L [cytosol] | several | 3.A.1.5.- | (1580__SBML_DOT5SBML_DOT__peg_._1825 or 1580__SBML_DOT5SBML_DOT__peg_._744) or (1580__SBML_DOT5SBML_DOT__peg_._1827 or 1580__SBML_DOT5SBML_DOT__peg_._742) or (1580__SBML_DOT5SBML_DOT__peg_._1824 or 1580__SBML_DOT5SBML_DOT__peg_._743) or (1580__SBML_DOT5SBML_DOT__peg_._1828 or 1580__SBML_DOT5SBML_DOT__peg_._2082 or 1580__SBML_DOT5SBML_DOT__peg_._254 or 1580__SBML_DOT5SBML_DOT__peg_._290 or 1580__SBML_DOT5SBML_DOT__peg_._415 or 1580__SBML_DOT5SBML_DOT__peg_._542 or 1580__SBML_DOT5SBML_DOT__peg_._555 or 1580__SBML_DOT5SBML_DOT__peg_._738 or 1580__SBML_DOT5SBML_DOT__peg_._740 or 1580__SBML_DOT5SBML_DOT__peg_._890 or 1580__SBML_DOT5SBML_DOT__peg_._901 or 1580__SBML_DOT5SBML_DOT__peg_._904) | -
rxn12849_c: Gly-Leu ABC transporters | H2O [cytosol] + ATP [cytosol] + Gly-Leu [extracellular] => ADP [cytosol] + Phosphate [cytosol] + H+ [cytosol] + Gly-Leu [cytosol] | several | 3.A.1.5.- | (1580__SBML_DOT5SBML_DOT__peg_._1825 or 1580__SBML_DOT5SBML_DOT__peg_._744) or (1580__SBML_DOT5SBML_DOT__peg_._1827 or 1580__SBML_DOT5SBML_DOT__peg_._742) or (1580__SBML_DOT5SBML_DOT__peg_._1824 or 1580__SBML_DOT5SBML_DOT__peg_._743) or (1580__SBML_DOT5SBML_DOT__peg_._1828 or 1580__SBML_DOT5SBML_DOT__peg_._2082 or 1580__SBML_DOT5SBML_DOT__peg_._254 or 1580__SBML_DOT5SBML_DOT__peg_._290 or 1580__SBML_DOT5SBML_DOT__peg_._415 or 1580__SBML_DOT5SBML_DOT__peg_._542 or 1580__SBML_DOT5SBML_DOT__peg_._555 or 1580__SBML_DOT5SBML_DOT__peg_._738 or 1580__SBML_DOT5SBML_DOT__peg_._740 or 1580__SBML_DOT5SBML_DOT__peg_._890 or 1580__SBML_DOT5SBML_DOT__peg_._901 or 1580__SBML_DOT5SBML_DOT__peg_._904) | -
rxn05468_c: O2 transport via diffusion | O2 [extracellular] <=> O2 [cytosol] | several | - | - | -
rxn05534_c: Dipeptide transport via ABC system (gly-glu) | H2O [cytosol] + ATP [cytosol] + gly-glu-L [extracellular] => ADP [cytosol] + Phosphate [cytosol] + H+ [cytosol] + gly-glu-L [cytosol] | several | - | (1580__SBML_DOT5SBML_DOT__peg_._1825 or 1580__SBML_DOT5SBML_DOT__peg_._744) or (1580__SBML_DOT5SBML_DOT__peg_._1827 or 1580__SBML_DOT5SBML_DOT__peg_._742) or (1580__SBML_DOT5SBML_DOT__peg_._1824 or 1580__SBML_DOT5SBML_DOT__peg_._743) or (1580__SBML_DOT5SBML_DOT__peg_._1828 or 1580__SBML_DOT5SBML_DOT__peg_._2082 or 1580__SBML_DOT5SBML_DOT__peg_._254 or 1580__SBML_DOT5SBML_DOT__peg_._290 or 1580__SBML_DOT5SBML_DOT__peg_._415 or 1580__SBML_DOT5SBML_DOT__peg_._542 or 1580__SBML_DOT5SBML_DOT__peg_._555 or 1580__SBML_DOT5SBML_DOT__peg_._738 or 1580__SBML_DOT5SBML_DOT__peg_._740 or 1580__SBML_DOT5SBML_DOT__peg_._890 or 1580__SBML_DOT5SBML_DOT__peg_._901 or 1580__SBML_DOT5SBML_DOT__peg_._904) | -
rxn05540_c: oligopeptide-transporting ATPase | H2O [cytosol] + ATP [cytosol] + Ala-Gln [extracellular] => ADP [cytosol] + Phosphate [cytosol] + H+ [cytosol] + Ala-Gln [cytosol] | several | 3.6.3.23, 3.A.1.5.- | (1580__SBML_DOT5SBML_DOT__peg_._1825 or 1580__SBML_DOT5SBML_DOT__peg_._744) or (1580__SBML_DOT5SBML_DOT__peg_._1827 or 1580__SBML_DOT5SBML_DOT__peg_._742) or (1580__SBML_DOT5SBML_DOT__peg_._1824 or 1580__SBML_DOT5SBML_DOT__peg_._743) or (1580__SBML_DOT5SBML_DOT__peg_._1828 or 1580__SBML_DOT5SBML_DOT__peg_._2082 or 1580__SBML_DOT5SBML_DOT__peg_._254 or 1580__SBML_DOT5SBML_DOT__peg_._290 or 1580__SBML_DOT5SBML_DOT__peg_._415 or 1580__SBML_DOT5SBML_DOT__peg_._542 or 1580__SBML_DOT5SBML_DOT__peg_._555 or 1580__SBML_DOT5SBML_DOT__peg_._738 or 1580__SBML_DOT5SBML_DOT__peg_._740 or 1580__SBML_DOT5SBML_DOT__peg_._890 or 1580__SBML_DOT5SBML_DOT__peg_._901 or 1580__SBML_DOT5SBML_DOT__peg_._904) | -
rxn05197_c: Uracil permease | H+ [extracellular] + Uracil [extracellular] <=> H+ [cytosol] + Uracil [cytosol] | several | 2.A.40.-.- | (1580__SBML_DOT5SBML_DOT__peg_._1190 or 1580__SBML_DOT5SBML_DOT__peg_._2019) or 1580__SBML_DOT5SBML_DOT__peg_._786 | -
rxn05155_c: ATP phosphohydrolase (polar-amino-acid-importing) | H2O [cytosol] + ATP [cytosol] + L-Glutamine [extracellular] => ADP [cytosol] + Phosphate [cytosol] + L-Glutamine [cytosol] + H+ [cytosol] | several | 3.6.3.21, 7.4.2.1 | 1580__SBML_DOT5SBML_DOT__peg_._1556 or 1580__SBML_DOT5SBML_DOT__peg_._733 | -
rxn05536_c: Dipeptide transport via ABC system (met-ala) | H2O [cytosol] + ATP [cytosol] + met-L-ala-L [extracellular] => ADP [cytosol] + Phosphate [cytosol] + H+ [cytosol] + met-L-ala-L [cytosol] | several | 3.A.1.5.- | (1580__SBML_DOT5SBML_DOT__peg_._1825 or 1580__SBML_DOT5SBML_DOT__peg_._744) or (1580__SBML_DOT5SBML_DOT__peg_._1827 or 1580__SBML_DOT5SBML_DOT__peg_._742) or (1580__SBML_DOT5SBML_DOT__peg_._1824 or 1580__SBML_DOT5SBML_DOT__peg_._743) or (1580__SBML_DOT5SBML_DOT__peg_._1828 or 1580__SBML_DOT5SBML_DOT__peg_._2082 or 1580__SBML_DOT5SBML_DOT__peg_._254 or 1580__SBML_DOT5SBML_DOT__peg_._290 or 1580__SBML_DOT5SBML_DOT__peg_._415 or 1580__SBML_DOT5SBML_DOT__peg_._542 or 1580__SBML_DOT5SBML_DOT__peg_._555 or 1580__SBML_DOT5SBML_DOT__peg_._738 or 1580__SBML_DOT5SBML_DOT__peg_._740 or 1580__SBML_DOT5SBML_DOT__peg_._890 or 1580__SBML_DOT5SBML_DOT__peg_._901 or 1580__SBML_DOT5SBML_DOT__peg_._904) | -
rxn05546_c: Dipeptide transport via ABC system (gly-asn) | H2O [cytosol] + ATP [cytosol] + gly-asn-L [extracellular] => ADP [cytosol] + Phosphate [cytosol] + H+ [cytosol] + gly-asn-L [cytosol] | several | 3.A.1.5.- | (1580__SBML_DOT5SBML_DOT__peg_._1825 or 1580__SBML_DOT5SBML_DOT__peg_._744) or (1580__SBML_DOT5SBML_DOT__peg_._1827 or 1580__SBML_DOT5SBML_DOT__peg_._742) or (1580__SBML_DOT5SBML_DOT__peg_._1824 or 1580__SBML_DOT5SBML_DOT__peg_._743) or (1580__SBML_DOT5SBML_DOT__peg_._1828 or 1580__SBML_DOT5SBML_DOT__peg_._2082 or 1580__SBML_DOT5SBML_DOT__peg_._254 or 1580__SBML_DOT5SBML_DOT__peg_._290 or 1580__SBML_DOT5SBML_DOT__peg_._415 or 1580__SBML_DOT5SBML_DOT__peg_._542 or 1580__SBML_DOT5SBML_DOT__peg_._555 or 1580__SBML_DOT5SBML_DOT__peg_._738 or 1580__SBML_DOT5SBML_DOT__peg_._740 or 1580__SBML_DOT5SBML_DOT__peg_._890 or 1580__SBML_DOT5SBML_DOT__peg_._901 or 1580__SBML_DOT5SBML_DOT__peg_._904) | -
rxn05206_c: Potassium uptake | K+ [extracellular] <=> K+ [cytosol] | several | 1.A.1.-.- | 1580__SBML_DOT5SBML_DOT__peg_._2279 | -
rxn10169_c: Lactose transport via proton symport | H+ [extracellular] + LACT [extracellular] <=> H+ [cytosol] + LACT [cytosol] | several | - | 1580__SBML_DOT5SBML_DOT__peg_._763 | -
rxn05543_c: oligopeptide-transporting ATPase | H2O [cytosol] + ATP [cytosol] + Ala-His [extracellular] => ADP [cytosol] + Phosphate [cytosol] + H+ [cytosol] + Ala-His [cytosol] | several | 3.6.3.23, 3.A.1.5.- | (1580__SBML_DOT5SBML_DOT__peg_._1825 or 1580__SBML_DOT5SBML_DOT__peg_._744) or (1580__SBML_DOT5SBML_DOT__peg_._1827 or 1580__SBML_DOT5SBML_DOT__peg_._742) or (1580__SBML_DOT5SBML_DOT__peg_._1824 or 1580__SBML_DOT5SBML_DOT__peg_._743) or (1580__SBML_DOT5SBML_DOT__peg_._1828 or 1580__SBML_DOT5SBML_DOT__peg_._2082 or 1580__SBML_DOT5SBML_DOT__peg_._254 or 1580__SBML_DOT5SBML_DOT__peg_._290 or 1580__SBML_DOT5SBML_DOT__peg_._415 or 1580__SBML_DOT5SBML_DOT__peg_._542 or 1580__SBML_DOT5SBML_DOT__peg_._555 or 1580__SBML_DOT5SBML_DOT__peg_._738 or 1580__SBML_DOT5SBML_DOT__peg_._740 or 1580__SBML_DOT5SBML_DOT__peg_._890 or 1580__SBML_DOT5SBML_DOT__peg_._901 or 1580__SBML_DOT5SBML_DOT__peg_._904) | -
rxn05177_c: thiamine transport via ABC system | H2O [cytosol] + ATP [cytosol] + Thiamin [extracellular] => ADP [cytosol] + Phosphate [cytosol] + H+ [cytosol] + Thiamin [cytosol] | several | 7.6.2.p | 1580__SBML_DOT5SBML_DOT__peg_._669 and 1580__SBML_DOT5SBML_DOT__peg_._670 | -
rxn05467_c: CO2 transporter via diffusion | CO2 [extracellular] <=> CO2 [cytosol] | several | - | - | -
rxn12664_c: Menaquinone transport | Menaquinone 7 [extracellular] => Menaquinone 7 [cytosol] | several | - | - | -
rxn05148_c: Heme transport via ABC system | H2O [cytosol] + ATP [cytosol] + Heme [extracellular] => ADP [cytosol] + Phosphate [cytosol] + Heme [cytosol] + H+ [cytosol] | several | - | - | -
rxn05244_c: Branched chain amino acid:H+ symporter (Isoleucine) | H+ [extracellular] + L-Isoleucine [extracellular] => H+ [cytosol] + L-Isoleucine [cytosol] | several | - | - | -
rxn10161_c: Octadecanoate transport via proton symport | H+ [extracellular] + ocdca [extracellular] => H+ [cytosol] + ocdca [cytosol] | several | - | - | -
rxn10473_c: chlorideion transport out via diffusion | Cl- [extracellular] => Cl- [cytosol] | several | - | - | -
rxn05175_c: spermidine transport via ABC system | H2O [cytosol] + ATP [cytosol] + Spermidine [extracellular] => ADP [cytosol] + Phosphate [cytosol] + H+ [cytosol] + Spermidine [cytosol] | several | 3.6.3.31 | - | -
rxn10145_c: M-diaminopimelic acid ABC transport | H2O [cytosol] + ATP [cytosol] + meso-2,6-Diaminopimelate [extracellular] => ADP [cytosol] + Phosphate [cytosol] + H+ [cytosol] + meso-2,6-Diaminopimelate [cytosol] | several | 7.4.2.- | - | -
rxn05303_c: ARGt2 | L-Arginine [extracellular] + H+ [extracellular] => L-Arginine [cytosol] + H+ [cytosol] | several | - | - | -
rxn05663_c: L-tryptophan transport in via proton symport | L-Tryptophan [extracellular] + H+ [extracellular] => L-Tryptophan [cytosol] + H+ [cytosol] | several | 2.A.3.1.- | - | -
rxn05514_c: calcium transport in/out via proton antiporter | Ca2+ [extracellular] + H+ [cytosol] => Ca2+ [cytosol] + H+ [extracellular] | several | 2.A.19.-.- | - | -
rxn10162_c: Hexadecanoate transport via proton symport | H+ [extracellular] + Palmitate [extracellular] => H+ [cytosol] + Palmitate [cytosol] | several | - | - | -
rxn10180_c: Pantothenate sodium symporter | PAN [extracellular] + Na+ [extracellular] => PAN [cytosol] + Na+ [cytosol] | several | - | - | -
rxn05255_c: folate transport via proton simport | H+ [extracellular] + Folate [extracellular] => H+ [cytosol] + Folate [cytosol] | several | - | - | -
rxn05687_c: Transport of putrescine, extracellular | H+ [extracellular] + Putrescine [extracellular] => H+ [cytosol] + Putrescine [cytosol] | several | - | - | -
rxn05669_c: L-valine transport in via proton symport | H+ [extracellular] + L-Valine [extracellular] => H+ [cytosol] + L-Valine [cytosol] | several | - | - | -
rxn10481_c: Copper transport via ABC system | H2O [cytosol] + ATP [cytosol] + Cu2+ [extracellular] => ADP [cytosol] + Phosphate [cytosol] + Cu2+ [cytosol] + H+ [cytosol] | several | - | 1580__SBML_DOT5SBML_DOT__peg_._1713 or 1580__SBML_DOT5SBML_DOT__peg_._1717 | -
rxn05528_c: Copper-transporting ATPase | H2O [cytosol] + ATP [cytosol] + Cu2+ [cytosol] => ADP [cytosol] + Phosphate [cytosol] + Cu2+ [extracellular] + H+ [cytosol] | several | 3.6.3.-, 3.6.3.4, 3.A.3.-.- | 1580__SBML_DOT5SBML_DOT__peg_._1713 or 1580__SBML_DOT5SBML_DOT__peg_._1717 | -
rxn10571_c: Mg2+-importing ATPase | H2O [cytosol] + ATP [cytosol] + Mg [extracellular] => ADP [cytosol] + Phosphate [cytosol] + H+ [cytosol] + Mg [cytosol] | several | 3.6.3.2, 7.2.2.m | - | -
rxn05616_c: magnesium transport in/out via permease (no H+) | Mg [cytosol] <=> Mg [extracellular] | several | 1.A.35.-.- | 1580__SBML_DOT5SBML_DOT__peg_._1405 or 1580__SBML_DOT5SBML_DOT__peg_._1411 or 1580__SBML_DOT5SBML_DOT__peg_._1675 | -